Valine, leucine and isoleucine degradation - Enterobacter sp. T2
KEGG pathway enz00280
Organism: Enterobacter sp. T2 (Prokaryotes > Bacteria > Enterobacteria > Enterobacter)
Projected from a reference pathway through KEGG orthologs, so not all of it need apply to this organism.
Only part of this genome's gene assignments is listed here.
Class: Metabolism > Amino acid metabolism

Reactions
  L-Leucine <=> 4-Methyl-2-oxopentanoate. L-Leucine + 2-Oxoglutarate <=> 4-Methyl-2-oxopentanoate + L-Glutamate (R01090, EC 2.6.1.42). Catalysed by branched-chain amino acid aminotransferase: ilvE (G0034_22390).
  Enzyme N6-(dihydrolipoyl)lysine => Enzyme N6-(lipoyl)lysine. Enzyme N6-(dihydrolipoyl)lysine + NAD+ <=> Enzyme N6-(lipoyl)lysine + NADH + H+ (R07618, EC 1.8.1.4). Catalysed by dihydrolipoyl dehydrogenase: lpdA (G0034_03790).
  2-Methylbut-2-enoyl-CoA => (2S,3S)-3-Hydroxy-2-methylbutanoyl-CoA. (2S,3S)-3-Hydroxy-2-methylbutanoyl-CoA <=> 2-Methylbut-2-enoyl-CoA + H2O (R04204, EC 4.2.1.17). Catalysed by enoyl-CoA hydratase: G0034_10455; 3-hydroxyacyl-CoA dehydrogenase / enoyl-CoA hydratase / 3-hydroxybutyryl-CoA epimerase: fadJ (G0034_16345); 3-hydroxyacyl-CoA dehydrogenase / enoyl-CoA hydratase / 3-hydroxybutyryl-CoA epimerase / enoyl-CoA isomerase: fadB (G0034_22030).
  (2S,3S)-3-Hydroxy-2-methylbutanoyl-CoA <=> 2-Methylacetoacetyl-CoA. (2S,3S)-3-Hydroxy-2-methylbutanoyl-CoA + NAD+ <=> 2-Methylacetoacetyl-CoA + NADH + H+ (R04203, EC 1.1.1.35). Catalysed by 3-hydroxyacyl-CoA dehydrogenase / enoyl-CoA hydratase / 3-hydroxybutyryl-CoA epimerase: fadJ; 3-hydroxyacyl-CoA dehydrogenase / enoyl-CoA hydratase / 3-hydroxybutyryl-CoA epimerase / enoyl-CoA isomerase: fadB.
  2-Methylacetoacetyl-CoA => Propanoyl-CoA + Acetyl-CoA. Propanoyl-CoA + Acetyl-CoA <=> CoA + 2-Methylacetoacetyl-CoA (R00927, EC 2.3.1.16). Catalysed by acetyl-CoA acyltransferase: fadI (G0034_16350), fadA (G0034_22035).
  Acetyl-CoA <=> Acetoacetyl-CoA. 2 Acetyl-CoA <=> CoA + Acetoacetyl-CoA (R00238, EC 2.3.1.16, 2.3.1.9). Catalysed by acetyl-CoA C-acetyltransferase: G0034_09045, G0034_18545; acetyl-CoA acyltransferase: fadI, fadA.
  2-Methylprop-2-enoyl-CoA => (S)-3-Hydroxyisobutyryl-CoA. 2-Methylprop-2-enoyl-CoA + H2O <=> (S)-3-Hydroxyisobutyryl-CoA (R04224, EC 4.2.1.17). Catalysed by enoyl-CoA hydratase: G0034_10455; 3-hydroxyacyl-CoA dehydrogenase / enoyl-CoA hydratase / 3-hydroxybutyryl-CoA epimerase: fadJ; 3-hydroxyacyl-CoA dehydrogenase / enoyl-CoA hydratase / 3-hydroxybutyryl-CoA epimerase / enoyl-CoA isomerase: fadB.
  (S)-Methylmalonate semialdehyde => Methylmalonate. (S)-Methylmalonate semialdehyde + NAD+ + H2O <=> Methylmalonate + NADH + H+ (R03869, EC 1.2.1.3). Catalysed by aldehyde dehydrogenase (NAD+): G0034_02805.
  3-Methylcrotonyl-CoA <=> 3-Hydroxyisovaleryl-CoA. 3-Hydroxyisovaleryl-CoA <=> 3-Methylcrotonyl-CoA + H2O (R04137, EC 4.2.1.17). Catalysed by enoyl-CoA hydratase: G0034_10455; 3-hydroxyacyl-CoA dehydrogenase / enoyl-CoA hydratase / 3-hydroxybutyryl-CoA epimerase: fadJ; 3-hydroxyacyl-CoA dehydrogenase / enoyl-CoA hydratase / 3-hydroxybutyryl-CoA epimerase / enoyl-CoA isomerase: fadB.
  Acetoacetate <=> Acetoacetyl-CoA. Succinyl-CoA + Acetoacetate <=> Succinate + Acetoacetyl-CoA (R00410, EC 2.8.3.5). Catalysed by 3-oxoacid CoA-transferase subunit A: G0034_09055; 3-oxoacid CoA-transferase subunit B: G0034_09050.
  L-Valine <=> 3-Methyl-2-oxobutanoic acid. L-Valine + 2-Oxoglutarate <=> 3-Methyl-2-oxobutanoic acid + L-Glutamate (R01214, EC 2.6.1.42). Catalysed by branched-chain amino acid aminotransferase: ilvE.
  2-Methyl-3-oxopropanoate => Propanoyl-CoA. 2-Methyl-3-oxopropanoate + CoA + NAD+ <=> Propanoyl-CoA + CO2 + NADH + H+ (R00922, EC 1.2.1.27). Catalysed by malonate-semialdehyde dehydrogenase (acetylating) / methylmalonate-semialdehyde dehydrogenase: G0034_16995.
  L-Isoleucine <=> (S)-3-Methyl-2-oxopentanoic acid. L-Isoleucine + 2-Oxoglutarate <=> (S)-3-Methyl-2-oxopentanoic acid + L-Glutamate (R02199, EC 2.6.1.42). Catalysed by branched-chain amino acid aminotransferase: ilvE.
  L-3-Aminoisobutanoate <=> (S)-Methylmalonate semialdehyde. L-3-Aminoisobutanoate + 2-Oxoglutarate <=> (S)-Methylmalonate semialdehyde + L-Glutamate (R04188, EC 2.6.1.22). Catalysed by 4-aminobutyrate aminotransferase / (S)-3-amino-2-methylpropionate transaminase / 5-aminovalerate transaminase: G0034_14935.
